BPE_RA7 (Devlin-Moyer/macaw): sucrose biosynthesis II
Organism: an organism or community that the file does not name
3 reactions and 4 genes.

reaction | equation | compartment | EC | gene rule | PMID
PHOSPHOGLUCMUT-RXN: alpha-phosphoglucomutase | alpha-D-glucopyranose 1-phosphate <=> D-glucose-6-phosphate | system | 5.4.2.2 | BP1970 or BP3141 | -
PGLUCISOM-RXN: phosphoglucose isomerase;glucose-6-phosphate isomerase;Glucose-6-phosphate isomerase;glucose 6-phosphate isomerase;phosphohexose isomerase | D-glucose-6-phosphate <=> beta-D-fructofuranose 6-phosphate | system | 5.3.1.9 | BP3142 | -
GLUC1PURIDYLTRANS-RXN: UDP-glucose pyrophosphorylase;UTP-glucose-1-phosphate uridylyltransferase;UTP:glucose-1-phosphate uridylyltransferase;UDP-galactose/glucose pyrophosphorylase;UDP-D-glucose pyrophosphorylase;UTP--glucose-1-phosphate uridylyltransferase;UTPmdashglucose-1-phosphate uridylyltransferase | alpha-D-glucopyranose 1-phosphate + H+ + UTP <=> UDP-alpha-D-glucose + diphosphate | system | 2.7.7.64, 2.7.7.9 | BP3403 | 16829585

Genes: BP1970, BP3141, BP3142, BP3403